Riboflavin metabolism in Vibrio nigripulchritudo
Subsystem of KBase model GCF_000801275.2, a genome-scale metabolic model of Vibrio nigripulchritudo. It holds 9 reactions and 9 genes.
The model file names no subsystems; reactions are grouped by the subsystem or pathway that their identifiers have in BiGG, VMH, KEGG or MetaCyc, so a group may be only a fragment of its pathway.

- D-Ribulose5-phosphate -> Formate + H+ + 3-4-dihydroxy-2-butanone4-phosphate in the cytosol. D-ribulose 5-phosphate formate-lyase (L-3,4-dihydroxybutan-2-one 4-phosphate-forming) (EC 4.1.99.12), encoded by VIBNI_RS13045 and VIBNI_RS09665 and VIBNI_RS03190.
- 4--1-D-Ribitylamino-5-aminouracil + 3-4-dihydroxy-2-butanone4-phosphate <-> 2 H2O + Phosphate + H+ + 6-7-Dimethyl-8--1-D-ribityllumazine in the cytosol. 5-amino-6-(D-ribitylamino)uracil butanedionetransferase (EC 2.5.1.78), encoded by VIBNI_RS03205.
- H+ + 2 6-7-Dimethyl-8--1-D-ribityllumazine -> Riboflavin + 4--1-D-Ribitylamino-5-aminouracil in the cytosol. 6,7-Dimethyl-8-(1-D-ribityl)lumazine:6,7-dimethyl-8-(1-D-ribityl)lumazine 2,3-butanediyltransferase (EC 2.5.1.9), encoded by VIBNI_RS03185 and VIBNI_RS07900.
- ATP + Riboflavin <-> ADP + FMN + H+ in the cytosol. ATP:riboflavin 5'-phosphotransferase (EC 2.7.1.26), encoded by VIBNI_RS01745.
- ATP + FMN -> PPi + FAD in the cytosol. ATP:FMN adenylyltransferase (EC 2.7.7.2), encoded by VIBNI_RS01745.
- 3 H2O + GTP -> PPi + Formate + 3 H+ + 2,5-Diamino-6-(5'-phosphoribosylamino)-4-pyrimidineone in the cytosol. GTP 7,8-8,9-dihydrolase (diphosphate-forming) (EC 3.5.4.25), encoded by VIBNI_RS09665 and VIBNI_RS03190.
- H2O + H+ + 2,5-Diamino-6-(5'-phosphoribosylamino)-4-pyrimidineone -> NH3 + 5-Amino-6--5-phosphoribosylaminouracil in the cytosol. 2,5-Diamino-6-hydroxy-4-(5-phosphoribosylamino)-pyrimidine 2-aminohydrolase (EC 3.5.4.26), encoded by VIBNI_RS03180 and VIBNI_RS20945.
- NADP + 5-Amino-6--5-phosphoribitylaminouracil <-> NADPH + H+ + 5-Amino-6--5-phosphoribosylaminouracil in the cytosol. 5-amino-6-(5-phosphoribitylamino)uracil:NADP+ 1'-oxidoreductase (EC 1.1.1.193), encoded by VIBNI_RS03180.
- H2O + 5-Amino-6--5-phosphoribitylaminouracil -> Phosphate + 4--1-D-Ribitylamino-5-aminouracil in the cytosol. pyrimidine phosphatase (EC 3.1.3.-, 3.1.3.104), no gene assigned.